Vitamin B6 metabolism in Leptospira interrogans serogroup Icterohaemorrhagiae serovar Lai (strain 56601)
Subsystem of Path2Models BMID000000141832, a genome-scale metabolic model of Leptospira interrogans serogroup Icterohaemorrhagiae serovar Lai (strain 56601). It holds 15 reactions and 11 genes.
The model assigns no subsystems; reactions are grouped by the KEGG pathway of their KEGG reaction, so a group may be only a fragment of its pathway. Arrows are two-way because the pipeline did not curate directions.

reaction | equation | compartment | EC | gene rule | PMID
Pyridoxamine-5'-phosphate:oxygen oxidoreductase (deaminating) | H2O + pyridoxamine 5'-phosphate(1-) + dioxygen <-> NH4(+) + pyridoxal 5'-phosphate + hydrogen peroxide | intracellular | 1.4.3.5 | LA_1166 or MetaCyc_GJBB_941_MONOMER | -
Pyridoxamine:oxygen oxidoreductase (deaminating) | H2O + dioxygen + pyridoxaminium(1+) <-> NH4(+) + hydrogen peroxide + pyridoxal | intracellular | 1.4.3.5 | LA_1166 | -
Pyridoxine:oxygen oxidoreductase (deaminating) | dioxygen + pyridoxine <-> hydrogen peroxide + pyridoxal | intracellular | 1.1.3.12, 1.4.3.5 | LA_1166 | -
Pyridoxine:NADP+ 4-oxidoreductase | H(+) + pyridoxal + NADPH <-> pyridoxine + NADP(+) | intracellular | 1.1.1.65 | LA_1166 | -
ATP:pyridoxine 5'-phosphotransferase | H(+) + pyridoxine 5'-phosphate(2-) + ADP <-> ATP + pyridoxine | intracellular | 2.7.1.-, 2.7.1.35 | - | -
ATP:pyridoxal 5'-phosphotransferase | H(+) + pyridoxal 5'-phosphate + ADP <-> ATP + pyridoxal | intracellular | 2.7.1.35 | - | -
Pyridoxine 5-phosphate:oxygen oxidoreductase | dioxygen + pyridoxine 5'-phosphate(2-) <-> pyridoxal 5'-phosphate + hydrogen peroxide | intracellular | 1.4.3.5 | LA_1166 or MetaCyc_GJBB_941_MONOMER | -
pyridoxine 5'-phosphate synthase | H(+) + 2 H2O + pyridoxine 5'-phosphate(2-) + phosphate <-> 3-ammonio-2-oxopropyl phosphate(1-) + 1-deoxy-D-xylulose 5-phosphate(2-) | intracellular | 2.6.99.2 | LA_1514 or MetaCyc_GJBB_1210_MONOMER | -
R07406 | 2 H(+) + (2S)-2-amino-3-oxo-4-(phosphonatooxy)butanoate <-> 3-ammonio-2-oxopropyl phosphate(1-) + CO(2) | intracellular | 1.1.1.262 | - | -
ATP:pyridoxal 5'-phosphotransferase | H(+) + pyridoxamine 5'-phosphate(1-) + ADP <-> ATP + pyridoxaminium(1+) | intracellular | 2.7.1.35 | - | -
O-Phospho-4-hydroxy-L-threonine phospho-lyase (adding water) | H2O + 4-(phosphonooxy)-L-threonine <-> 4-hydroxy-L-threonine + phosphate | intracellular | 4.2.3.1 | LA_3747 | -
NAD-dependent threonine 4-phosphate dehydrogenase | 2 H(+) + NADH(2-) + (2S)-2-amino-3-oxo-4-(phosphonatooxy)butanoate <-> 4-(phosphonooxy)-L-threonine + NAD(+) | intracellular | 1.1.1.262 | LA_0800 or MetaCyc_GJBB_649_MONOMER | -
4-phospho-D-erythronate:NAD+ 2-oxidoreductase | H(+) + NADH(2-) + (R)-3-hydroxy-2-oxo-4-(phosphonatoooxy)butanoate <-> 4-O-phosphonato-D-erythronate(3-) + NAD(+) | intracellular | 1.1.1.290 | MetaCyc_GJBB_909_MONOMER | -
D-erythrose 4-phosphate:NAD+ oxidoreductase | H2O + D-erythrose 4-phosphate(2-) + NAD(+) <-> 2 H(+) + NADH(2-) + 4-O-phosphonato-D-erythronate(3-) | intracellular | 1.2.1.72 | MetaCyc_GJBB_1376_MONOMER | -
O-Phospho-4-hydroxy-L-threonine:2-oxoglutarate aminotransferase | 2-oxoglutarate + 4-(phosphonooxy)-L-threonine <-> (R)-3-hydroxy-2-oxo-4-(phosphonatoooxy)butanoate + L-glutamate | intracellular | 2.6.1.52 | LA_0366 or MetaCyc_GJBB_305_MONOMER | -

Genes: LA_1166, MetaCyc_GJBB_941_MONOMER, LA_3747, LA_0800, MetaCyc_GJBB_649_MONOMER, LA_0366, MetaCyc_GJBB_305_MONOMER, LA_1514, MetaCyc_GJBB_1210_MONOMER, MetaCyc_GJBB_909_MONOMER, MetaCyc_GJBB_1376_MONOMER